Methionine Metabolism in an organism or community that the file does not name
Subsystem of GCF_039832195.1 (pascalaldo/bigg_models_data), a genome-scale metabolic model of an organism or community that the file does not name. It holds 19 reactions and 25 genes.
The model file names no subsystems; reactions are grouped by the subsystem or pathway that their identifiers have in BiGG, VMH, KEGG or MetaCyc, so a group may be only a fragment of its pathway.

1. Homoserine O trans acetylase (HSERTA), EC 2.3.1.31
   Acetyl-CoA + L-Homoserine → O Acetyl L homoserine + CoA  (cytosol)
   Genes: CLOINNGCF_039832195_10940 or CLOINNGCF_039832195_11815

2. O acetylhomoserine  thiol  lyase (AHSERL), EC 2.5.1.49
   O Acetyl L homoserine + Methanethiol → Acetate + H+ + L-Methionine  (cytosol)
   Genes: CLOINNGCF_039832195_10945 and CLOINNGCF_039832195_11995

3. Methionine adenosyltransferase (METAT), EC 2.5.1.6
   ATP + H2O + L-Methionine → S-Adenosyl-L-methionine + Phosphate + Diphosphate  (cytosol)
   Genes: CLOINNGCF_039832195_00455 or CLOINNGCF_039832195_20460

4. Homocysteine S-methyltransferase (HCYSMT), EC 2.1.1.10
   S-Adenosyl-L-methionine + L-Homocysteine → S-Adenosyl-L-homocysteine + H+ + L-Methionine  (cytosol)
   Genes: CLOINNGCF_039832195_12890 or CLOINNGCF_039832195_14920

5. S-adenosylhomocysteine nucleosidase (AHCYSNS), EC 3.2.2.9
   S-Adenosyl-L-homocysteine + H2O → Adenine + S-Ribosyl-L-homocysteine  (cytosol)
   Genes: CLOINNGCF_039832195_01400 or CLOINNGCF_039832195_08990 or CLOINNGCF_039832195_17890

6. S-ribosylhomocysteine cleavage enzyme (RHCCE), EC 4.4.1.21
   S-Ribosyl-L-homocysteine → 4,5-dihydroxy-2,3-pentanedione + L-Homocysteine  (cytosol)
   Genes: CLOINNGCF_039832195_19220

7. 4,5-dihydroxy-2,3-pentanedione cyclization (spontaneous) (DHPTDCs2)
   4,5-dihydroxy-2,3-pentanedione → (2R,4S)-2-methyl-2,4-dihydroxydihydrofuran-3-one  (cytosol)
   Genes: none (spontaneous)

8. (2R,4S)-2-methyl-2,3,3,4-tetrahydroxytetrahydrofuran synthesis (spontaneous) (MTHTHFSs)
   H2O + (2R,4S)-2-methyl-2,4-dihydroxydihydrofuran-3-one → (2R,4S)-2-methyl-2,3,3,4-tetrahydroxytetrahydrofuran  (cytosol)
   Genes: none (spontaneous)

9. Adenosylhomocysteinase (AHCi), EC 3.3.1.1
   S-Adenosyl-L-homocysteine + H2O ⇌ Adenosine + L-Homocysteine  (cytosol)
   Genes: CLOINNGCF_039832195_01400

10. Methionine synthase (METS), EC 2.1.1.13
   5-Methyltetrahydrofolate + L-Homocysteine → H+ + L-Methionine + 5,6,7,8-Tetrahydrofolate  (cytosol)
   Genes: CLOINNGCF_039832195_01625 or CLOINNGCF_039832195_14915 or CLOINNGCF_039832195_14920

11. Methionine oxidation (spontaneous) (METOX1s)
   Hydrogen peroxide + L-Methionine → H2O + L-Methionine Sulfoxide  (cytosol)
   Genes: none (spontaneous)

12. L-methionine-S-oxide reductase (METSOXR1), EC 1.8.4.13, 1.8.4.14
   L-Methionine Sulfoxide + Reduced thioredoxin → H2O + L-Methionine + Oxidized thioredoxin  (cytosol)
   Genes: CLOINNGCF_039832195_01875 or CLOINNGCF_039832195_05330 or CLOINNGCF_039832195_15215 or CLOINNGCF_039832195_19710 or (CLOINNGCF_039832195_01875 and CLOINNGCF_039832195_03530) or (CLOINNGCF_039832195_01875 and CLOINNGCF_039832195_05330) or (CLOINNGCF_039832195_01875 and CLOINNGCF_039832195_06425) or (CLOINNGCF_039832195_01875 and CLOINNGCF_039832195_19710) or (CLOINNGCF_039832195_03530 and CLOINNGCF_039832195_15215) or (CLOINNGCF_039832195_06425 and CLOINNGCF_039832195_15215)

13. Methionine oxidation 2 (spontaneous) (METOX2s)
   Hydrogen peroxide + L-Methionine → H2O + L-methionine-R-sulfoxide  (cytosol)
   Genes: none (spontaneous)

14. L-methionine-R-sulfoxide reductase (METSOXR2), EC 1.8.4.14
   L-methionine-R-sulfoxide + Reduced thioredoxin → H2O + L-Methionine + Oxidized thioredoxin  (cytosol)
   Genes: CLOINNGCF_039832195_01875 or CLOINNGCF_039832195_05330 or CLOINNGCF_039832195_06425 or CLOINNGCF_039832195_15215 or CLOINNGCF_039832195_19710 or (CLOINNGCF_039832195_01875 and CLOINNGCF_039832195_03530) or (CLOINNGCF_039832195_01875 and CLOINNGCF_039832195_06425) or (CLOINNGCF_039832195_03530 and CLOINNGCF_039832195_15215) or (CLOINNGCF_039832195_06425 and CLOINNGCF_039832195_15215)

15. O-succinylhomoserine lyase (H2S) (SHSL2r), EC 2.5.1.-, 2.5.1.48
   Hydrogen sulfide + O-Succinyl-L-homoserine ⇌ H+ + L-Homocysteine + Succinate  (cytosol)
   Genes: CLOINNGCF_039832195_11815

16. O acetylhomoserine  thiol  lyase (AHSERL2), EC 2.5.1.49
   O Acetyl L homoserine + Hydrogen sulfide → Acetate + H+ + L-Homocysteine  (cytosol)
   Genes: CLOINNGCF_039832195_10945 or CLOINNGCF_039832195_11815

17. Homoserine O-succinyltransferase (HSST), EC 2.3.1.46
   L-Homoserine + Succinyl-CoA → CoA + O-Succinyl-L-homoserine  (cytosol)
   Genes: CLOINNGCF_039832195_10940

18. O-succinylhomoserine lyase (L-cysteine) (SHSL1), EC 2.5.1.48
   L-Cysteine + O-Succinyl-L-homoserine → L-Cystathionine + H+ + Succinate  (cytosol)
   Genes: CLOINNGCF_039832195_10945 or CLOINNGCF_039832195_11815

19. Cystathionine b-lyase (CYSTL), EC 4.4.1.8
   L-Cystathionine + H2O → L-Homocysteine + Ammonium + Pyruvate  (cytosol)
   Genes: CLOINNGCF_039832195_08515 or CLOINNGCF_039832195_11835 or CLOINNGCF_039832195_12515 or CLOINNGCF_039832195_12945 or CLOINNGCF_039832195_20505

Genes: CLOINNGCF_039832195_01400, CLOINNGCF_039832195_08990, CLOINNGCF_039832195_17890, CLOINNGCF_039832195_10945, CLOINNGCF_039832195_11995, CLOINNGCF_039832195_11815, CLOINNGCF_039832195_08515, CLOINNGCF_039832195_11835, CLOINNGCF_039832195_12515, CLOINNGCF_039832195_12945, CLOINNGCF_039832195_20505, CLOINNGCF_039832195_12890, CLOINNGCF_039832195_14920, CLOINNGCF_039832195_10940, CLOINNGCF_039832195_00455, CLOINNGCF_039832195_20460, CLOINNGCF_039832195_01625, CLOINNGCF_039832195_14915, CLOINNGCF_039832195_01875, CLOINNGCF_039832195_05330, CLOINNGCF_039832195_15215, CLOINNGCF_039832195_19710, CLOINNGCF_039832195_03530, CLOINNGCF_039832195_06425, CLOINNGCF_039832195_19220